# Pantothenate and CoA biosynthesis - Clostridium botulinum A2
KEGG pathway cby00770
Organism: Clostridium botulinum A2 (Prokaryotes > Bacteria > Clostridia > Clostridium)
Genes are placed on KEGG's reference pathway by orthology. The organism may not use every step.
Class: Metabolism > Metabolism of cofactors and vitamins

Pantothenate biosynthesis, valine/L-aspartate => pantothenate (module M00119, complete in this genome)
1) L-Valine <=> 3-Methyl-2-oxobutanoic acid. L-Valine + 2-Oxoglutarate <=> 3-Methyl-2-oxobutanoic acid + L-Glutamate (R01214, EC 2.6.1.42). Catalysed by branched-chain amino acid aminotransferase: ilvE (CLM_1051), CLM_3122.
2) 3-Methyl-2-oxobutanoic acid => 2-Dehydropantoate. 5,10-Methylenetetrahydrofolate + 3-Methyl-2-oxobutanoic acid + H2O <=> Tetrahydrofolate + 2-Dehydropantoate (R01226, EC 2.1.2.11). Catalysed by 3-methyl-2-oxobutanoate hydroxymethyltransferase: panB (CLM_0505).
3) 2-Dehydropantoate <=> (R)-Pantoate. (R)-Pantoate + NADP+ <=> 2-Dehydropantoate + NADPH + H+ (R02472, EC 1.1.1.169). Catalysed by 2-dehydropantoate 2-reductase: panE (CLM_1321).
4) New starting compound: L-Aspartate => beta-Alanine. L-Aspartate <=> beta-Alanine + CO2 (R00489, EC 4.1.1.11). Catalysed by aspartate 1-decarboxylase: panD (CLM_0503), panD (CLM_0370).
5) (R)-Pantoate + beta-Alanine => Pantothenate. ATP + (R)-Pantoate + beta-Alanine <=> AMP + Diphosphate + Pantothenate (R02473, EC 6.3.2.1). Catalysed by pantoate--beta-alanine ligase: panC (CLM_0504).

Coenzyme A biosynthesis, pantothenate => CoA (module M00120, complete in this genome)
1) Pantothenate => D-4'-Phosphopantothenate. ATP + Pantothenate <=> ADP + D-4'-Phosphopantothenate (R03018, EC 2.7.1.33). Catalysed by type III pantothenate kinase: coaX (CLM_4008).
2) D-4'-Phosphopantothenate => (R)-4'-Phosphopantothenoyl-L-cysteine. CTP + D-4'-Phosphopantothenate + L-Cysteine <=> CMP + Diphosphate + (R)-4'-Phosphopantothenoyl-L-cysteine (R04231, EC 6.3.2.5). Catalysed by phosphopantothenoylcysteine decarboxylase / phosphopantothenate---cysteine ligase: coaBC (CLM_2812).
3) (R)-4'-Phosphopantothenoyl-L-cysteine => Pantetheine 4'-phosphate. (R)-4'-Phosphopantothenoyl-L-cysteine <=> Pantetheine 4'-phosphate + CO2 (R03269, EC 4.1.1.36). Catalysed by phosphopantothenoylcysteine decarboxylase / phosphopantothenate---cysteine ligase: coaBC.
4) Pantetheine 4'-phosphate <=> Dephospho-CoA. ATP + Pantetheine 4'-phosphate <=> Diphosphate + Dephospho-CoA (R03035, EC 2.7.7.3). Catalysed by pantetheine-phosphate adenylyltransferase: coaD (CLM_2793).
5) Dephospho-CoA => CoA. ATP + Dephospho-CoA <=> ADP + CoA (R00130, EC 2.7.1.24). Catalysed by dephospho-CoA kinase: coaE (CLM_3410).

Pyrimidine degradation, uracil => beta-alanine, thymine => 3-aminoisobutanoate (module M00046, complete in this genome)
1) Uracil <=> 5,6-Dihydrouracil. 5,6-Dihydrouracil + NAD+ <=> Uracil + NADH + H+ (R00977, EC 1.3.1.1). Catalysed by dihydropyrimidine dehydrogenase (NAD+) subunit PreT: CLM_3183; dihydropyrimidine dehydrogenase (NAD+) subunit PreA: CLM_3182.
2) 5,6-Dihydrouracil => 3-Ureidopropionate. 5,6-Dihydrouracil + H2O <=> 3-Ureidopropionate (R02269, EC 3.5.2.2). Catalysed by dihydropyrimidinase: hydA (CLM_3282).
3) 3-Ureidopropionate => beta-Alanine. 3-Ureidopropionate + H2O <=> beta-Alanine + CO2 + Ammonia (R00905, EC 3.5.1.6). Catalysed by beta-ureidopropionase / N-carbamoyl-L-amino-acid hydrolase: atcC (CLM_0737).
4) New starting compound: Thymine => (R)-5,6-Dihydrothymine. (R)-5,6-Dihydrothymine + NAD+ <=> Thymine + NADH + H+ (R11026, EC 1.3.1.1). Catalysed by dihydropyrimidine dehydrogenase (NAD+) subunit PreT: CLM_3183; dihydropyrimidine dehydrogenase (NAD+) subunit PreA: CLM_3182.
5) (R)-5,6-Dihydrothymine => (R)-3-Ureidoisobutyrate. (R)-5,6-Dihydrothymine + H2O <=> (R)-3-Ureidoisobutyrate (R03055, EC 3.5.2.2). Catalysed by dihydropyrimidinase: hydA.
6) (R)-3-Ureidoisobutyrate => (R)-3-Amino-2-methylpropanoate. (R)-3-Ureidoisobutyrate + H2O <=> (R)-3-Amino-2-methylpropanoate + CO2 + Ammonia (R04666, EC 3.5.1.6). Catalysed by beta-ureidopropionase / N-carbamoyl-L-amino-acid hydrolase: atcC.

Further reactions
- 3-Aminopropanal => beta-Alanine. 3-Aminopropanal + NAD+ + H2O <=> beta-Alanine + NADH + H+ (R00904, EC 1.2.1.3). Catalysed by aldehyde dehydrogenase (NAD+): CLM_1257.
- CoA + Apo-[acyl-carrier protein] => Acyl-carrier protein + Adenosine 3',5'-bisphosphate. CoA + Apo-[acyl-carrier protein] <=> Adenosine 3',5'-bisphosphate + Acyl-carrier protein (R01625, EC 2.7.8.7, 2.7.8.-). Catalysed by holo-[acyl-carrier protein] synthase: acpS (CLM_3863); 4'-phosphopantetheinyl transferase: CLM_2899, CLM_0365.
- (R)-2,3-Dihydroxy-3-methylbutanoate => 3-Methyl-2-oxobutanoic acid. (R)-2,3-Dihydroxy-3-methylbutanoate <=> 3-Methyl-2-oxobutanoic acid + H2O (R04441, EC 4.2.1.9). Catalysed by dihydroxy-acid dehydratase: ilvD (CLM_0349).
- Pantetheine => Pantetheine 4'-phosphate. ATP + Pantetheine <=> ADP + Pantetheine 4'-phosphate (R02971, EC 2.7.1.33). Catalysed by type III pantothenate kinase: coaX.
- N-((R)-Pantothenoyl)-L-cysteine => (R)-4'-Phosphopantothenoyl-L-cysteine. ATP + N-((R)-Pantothenoyl)-L-cysteine <=> ADP + (R)-4'-Phosphopantothenoyl-L-cysteine (R04391, EC 2.7.1.33). Catalysed by type III pantothenate kinase: coaX.

Modules complete in this genome
- Pyrimidine degradation, uracil => beta-alanine, thymine => 3-aminoisobutanoate (M00046)
- Pantothenate biosynthesis, valine/L-aspartate => pantothenate (M00119)
- Coenzyme A biosynthesis, pantothenate => CoA (M00120)
